Nucleotide Metabolism in an organism or community that the file does not name
Subsystem of iEcun (maureencarey/paradigm), a genome-scale metabolic model of an organism or community that the file does not name. It holds 3 reactions.
The model file names no subsystems; reactions are grouped by the subsystem or pathway that their identifiers have in BiGG, VMH, KEGG or MetaCyc, so a group may be only a fragment of its pathway.

1. Adenylate kinase (Inorganic triphosphate) (ADK2), EC 2.7.4.3
   AMP + Inorganic triphosphate => ADP + Diphosphate  (cytoplasm)
   MetaNetX MNXR95451

2. 5-Methylcytosine aminohydrolase (MCSNAH), EC 3.5.4.1
   5-Methylcytosine + H2O + H+ => Ammonium + Thymine  (cytoplasm)
   Rhea 30761, 30762; KEGG R01411; MetaNetX MNXR101425

3. CTP synthase  NH3 (CTPS1), EC 6.3.4.2
   ATP + Ammonium + UTP => ADP + CTP + 2 H+ + Phosphate  (cytoplasm)
   Rhea 16599, 16600; KEGG R00571; MetaNetX MNXR96944